Sulfur metabolism in Neisseria lactamica
Subsystem of 486.156 (emmamglass/ProbioticsAndWomensHealth), a genome-scale metabolic model of Neisseria lactamica. It holds 6 reactions and 6 genes.
The model file names no subsystems; reactions are grouped by the subsystem or pathway that their identifiers have in BiGG, VMH, KEGG or MetaCyc, so a group may be only a fragment of its pathway.
Gene identifiers with a prefix, such as fnc:HMPREF0946_01703, appear to be sequence matches in KEGG and can belong to other species.

reaction | equation | compartment | EC | gene rule | PMID
rxn33736_c: Phosphoadenylyl-Sulfate Reductase (Thioredoxin) | 3-phosphoadenylylsulfate + trdrd ⇌ Adenosine 3-5-bisphosphate + Sulfite + trdox + H+ | cytosol | 1.8.4.8 | fnc:HMPREF0946_01703 or mthm:FZP57_04195 | -
rxn01416_c: thiosulfate:cyanide sulfurtranserase | HCN + H2S2O3 ⇌ Thiocyanate + H+ + Sulfite | cytosol | 2.8.1.1 | bri:FDF13_08965 | -
rxn07204_c: alkanesulfonate, reduced-FMN:oxygen oxidoreductase | Alkanesulfonate + O2 + FMNH2 ⇌ H2O + FMN + Sulfite + RCHO | cytosol | 1.14.14.5 | pam:PANA_1376 | -
rxn04961_c: thiosulfate:6-decylubiquinone oxidoreductase | Decylubiquinone + 2 H2S2O3 ⇌ Decylubiquinol + Tetrathionate | cytosol | 1.8.5.2 | sclf:BB341_10115 | -
rxn00949_c: L-Homocysteine Hydrogen-Sulfide-Lyase (Deaminating; 2-Oxobutanoate-Forming) | H2O + Homocysteine → NH3 + H+ + 2-Oxobutyrate + H2S | cytosol | 4.4.1.2 | - | -
rxn16341_c: hydrogen-sulfide:flavocytochrome c oxidoreductase | 2 Cytochrome c3+ + H2S ⇌ H+ + S + 2 Cytochrome c2+ | cytosol | 1.8.2.3 | azd:CDA09_01115 | -